L-tryptophan biosynthesis in Bifidobacterium longum NCC2705
Subsystem of Generated by homology with MetaCyc database (JunGeng/Microbiota-D3), a genome-scale metabolic model of Bifidobacterium longum NCC2705. It holds 4 reactions and 4 genes.

1. Indole-3-glycerol phosphate lyase;;indoleglycerol phosphate aldolase;indole-3-glycerol phosphate lyase, EC 4.1.2.8
   (1S,2R)-1-C-(indol-3-yl)glycerol 3-phosphate <-> D-glyceraldehyde 3-phosphate + indole  (system)
   Genes: NP_695936.1

2. tryptophan synthase;tryptophan synthase beta subunit dimer, EC 4.2.1.122
   indole + L-serine -> L-tryptophan + H2O  (system)
   Genes: NP_695937.1

3. anthranilate synthase, EC 4.1.3.27
   chorismate + L-glutamine <-> anthranilate + L-glutamate + H+ + pyruvate  (system)
   Genes: NP_695871.1 or NP_696583.1

4. anthranilate phosphoribosyl transferase;anthranilate phosphoribosyltransferase, EC 2.4.2.18
   N-(5-phosphoribosyl)-anthranilate + diphosphate <-> anthranilate + 5-phospho-alpha-D-ribose 1-diphosphate  (system)
   Genes: NP_696583.1

Genes: NP_695937.1, NP_695936.1, NP_695871.1, NP_696583.1